AGORA 1.03 Bacillus infantis NRRL B-14911: Lipopolysaccharide biosynthesis
Organism: Bacillus infantis NRRL B-14911
5 reactions and 7 genes.

reaction | equation | compartment | EC | gene rule | PMID
GLCTR4r: Glucosyltransferase IV, reversible | phosphate + Sucrose <=> D-Fructose + D-Glucose 1-phosphate | cytosol | - | g.210869.CDS.4443 | -
GMHEPPA: D-glycero-D-manno-heptose 1,7-bisphosphate phosphatase | D-Glycero-D-manno-heptose 1,7-bisphosphate + H2O => D-Glycero-D-manno-heptose 1-phosphate + phosphate | cytosol | - | g.210869.CDS.1449 or g.210869.CDS.869 | -
HEPT4: heptosyltransferase IV (LPS core synthesis) | ADP-L-glycero-D-manno-heptose + glucosyl-glucosyl-galactosyl-glucosyl-inner core oligosaccharide lipid A => ADP + core oligosaccharide lipid A + H+ | cytosol | 2.4.1.56 | g.210869.CDS.2406 | -
KDOCT2: 3-deoxy-manno-octulosonate cytidylyltransferase | CTP + 3-Deoxy-D-manno-2-octulosonate => CMP-3-deoxy-D-manno-octulosonate + Diphosphate | cytosol | 2.7.7.38 | g.210869.CDS.2479 | -
TDPDRRr: dTDP-4-dehydrorhamnose reductase, reversible | dTDP-4-dehydro-6-deoxy-L-mannose(2-) + H+ + NADPH <=> dTDP-L-rhamnose + NADP+ | cytosol | - | (g.210869.CDS.2214 or g.210869.CDS.2075) or (g.210869.CDS.2075 or g.210869.CDS.2214) | -